A KEGG organism pathway
Organism: Streptococcus ilei I-G2 (Prokaryotes > Bacteria > Bacilli > Streptococcus)
Derived from the reference map by orthology, which does not show that the pathway is active here.

Reaction sequence 1:
Step 1: D-Glucose 1-phosphate => dTDP-glucose. dTTP + D-Glucose 1-phosphate <=> Diphosphate + dTDP-glucose (R02328, EC 2.7.7.24). Catalysed by glucose-1-phosphate thymidylyltransferase: N596_01745.
Step 2: dTDP-glucose => dTDP-4-oxo-6-deoxy-D-glucose. dTDP-glucose <=> dTDP-4-oxo-6-deoxy-D-glucose + H2O (R06513, EC 4.2.1.46). Catalysed by dTDP-glucose 4,6-dehydratase: N596_01755.
Step 3: dTDP-4-oxo-6-deoxy-D-glucose <=> dTDP-4-dehydro-beta-L-rhamnose (R06514, EC 5.1.3.13). Catalysed by dTDP-4-dehydrorhamnose 3,5-epimerase: N596_01750.
Step 4: dTDP-4-dehydro-beta-L-rhamnose => dTDP-L-rhamnose. dTDP-L-rhamnose + NADP+ <=> dTDP-4-dehydro-beta-L-rhamnose + NADPH + H+ (R02777, EC 1.1.1.133). Catalysed by dTDP-4-dehydrorhamnose reductase: N596_03755.

Compounds on the reference map, across all species:
D-Glucose 1-phosphate; dTDP-4-dehydro-beta-L-rhamnose; dTDP-glucose; dTDP-6-deoxy-beta-L-talose; dTDP-L-rhamnose; dTDP-4-amino-4,6-dideoxy-D-glucose; dTDP-D-glucuronate; dTDP-3,4-dioxo-2,6-dideoxy-D-glucose; dTDP-D-fucose; dTDP-4-dimethylamino-4,6-dideoxy-5-C-methyl-D-allose; dTDP-4-oxo-5-C-methyl-L-rhamnose; dTDP-4-amino-4,6-dideoxy-5-C-methyl-D-allose; dTDP-4-oxo-6-deoxy-D-glucose; dTDP-3-oxo-6-deoxy-D-glucose; dTDP-3-oxo-4,6-dideoxy-D-glucose; dTDP-3-amino-3,4,6-trideoxy-D-glucose; dTDP-D-desosamine; dTDP-6-deoxy-D-allose; dTDP-3-methyl-4-oxo-2,6-dideoxy-L-allose; dTDP-L-mycarose; Maltol; dTDP-L-megosamine; dTDP-L-olivose; dTDP-L-oleandrose; dTDP-4-oxo-2,6-dideoxy-D-glucose; dTDP-3-amino-3,6-dideoxy-D-glucose; dTDP-4-oxo-6-deoxy-D-allose; dTDP-4-oxo-2,6-dideoxy-L-mannose; dTDP-4-oxo-2,6-dideoxy-D-allose; dTDP-D-mycaminose; dTDP-3-amino-2,3,6-trideoxy-4-keto-D-glucose; dTDP-5-dimethyl-L-lyxose; dTDP-3-oxo-2,6-dideoxy-D-glucose; dTDP-2,6-dideoxy-D-kanosamine; dTDP-D-angolosamine; dTDP-4-oxo-2,3,6-trideoxy-D-glucose; dTDP-4-amino-2,3,4,6-tetradeoxy-D-glucose; dTDP-D-forosamine; dTDP-3-methyl-4-oxo-2,6-dideoxy-D-glucose; dTDP-3-amino-3,6-dideoxy-alpha-D-galactopyranose; dTDP-3-dimethylamino-3,6-dideoxy-alpha-D-galactopyranose; dTDP-3-dehydro-6-deoxy-alpha-D-galactopyranose; dTDP-3-acetamido-3,6-dideoxy-alpha-D-galactopyranose; dTDP-alpha-D-fucofuranose; dTDP-3-O-methyl-4-oxo-2,6-dideoxy-L-mannose; dTDP-3-N,N-dimethylamino-2,3,6-trideoxy-4-keto-D-glucose; dTDP-3-N,N-dimethylamino-4-oxo-2,3,6-trideoxy-L-allose; dTDP-4-hydroxyamino-4,6-dideoxy-alpha-D-glucose; dTDP-4-deoxy-4-thio-alpha-D-digitoxose; dTDP-3-O-methyl-beta-L-rhamnose; dTDP-4-oxo-alpha-D-xylose; dTDP-4-oxo-2-deoxy-alpha-D-pentos-2-ene; dTDP-4-oxo-2-deoxy-beta-L-xylose; dTDP-4-amino-2,4-dideoxy-beta-L-xylose; dTDP-4-methylamino-2,4-dideoxy-beta-L-xylose; dTDP-4-ethylamino-3-O-methyl-2,4-dideoxy-L-threo-pentopyranose; dTDP-3-methyl-4-oxo-alpha-D-ribopyranose; dTDP-madurosamine

This pathway is Polyketide sugar unit biosynthesis - Streptococcus ilei I-G2.
KEGG pathway sig00523
Class: Metabolism > Metabolism of terpenoids and polyketides

Modules complete in this genome:
dTDP-L-Rha biosynthesis, Glc-1P => dTDP-L-Rha (M00793)

Related pathways:
Amino sugar and nucleotide sugar metabolism; Streptomycin biosynthesis
